Cardiolipin Biosynthesis CL(i-14:0/a-15:0/i-16:0/i-16:0)[rac] (SMP0365363)

Organism: Homo sapiens
Category: Metabolite Pathway / Metabolic

Reactions among these elements:
1. Dihydroxyacetone phosphate + NADH => Glycerol 3-phosphate + NAD; catalysed by Glycerol-3-phosphate dehydrogenase [NAD(+)], cytoplasmic (GPD1)
2. Isotetradecanoyl-CoA + Glycerol 3-phosphate => Coenzyme A + LysoPA(i-14:0/0:0); catalysed by Glycerol-3-phosphate acyltransferase (GPAM)
3. LysoPA(i-14:0/0:0) + Anteisopentadecanoyl-CoA => PA(i-14:0/a-15:0) + Coenzyme A; catalysed by 1-Acyl-sn-glycerol-3-phosphate acyltransferase epsilon (AGPAT5)
4. Cytidine triphosphate + PA(i-14:0/a-15:0) => Pyrophosphate + CDP-DG(i-14:0/a-15:0); catalysed by Phosphatidate cytidylyltransferase 2 (CDS2)
5. CDP-DG(i-14:0/a-15:0) + Glycerol 3-phosphate => PGP(i-14:0/a-15:0) + Cytidine monophosphate; catalysed by CDP-diacylglycerol--glycerol-3-phosphate 3-phosphatidyltransferase, mitochondrial (PGS1)

Proteins:
Glycerol-3-phosphate dehydrogenase [NAD(+)], cytoplasmic (GPD1, P21695); 1-Acyl-sn-glycerol-3-phosphate acyltransferase epsilon (AGPAT5, Q9NUQ2); Phosphatidate cytidylyltransferase 2 (CDS2, O95674); CDP-diacylglycerol--glycerol-3-phosphate 3-phosphatidyltransferase, mitochondrial (PGS1, Q32NB8); Phosphatidylglycerophosphatase and protein-tyrosine phosphatase 1 (PTPMT1, Q8WUK0); Cardiolipin synthase (CRLS1, Q9UJA2); Glycerol-3-phosphate acyltransferase

Genes in the diagram:
GPAM

Metabolites:
Anteisopentadecanoyl-CoA; CDP-DG(i-14:0/a-15:0); CDP-DG(i-16:0/i-16:0); Coenzyme A; Cytidine monophosphate; Cytidine triphosphate; Dihydroxyacetone phosphate; Glycerol 3-phosphate; Hydrogen Ion; Isotetradecanoyl-CoA; LysoPA(i-14:0/0:0); NAD; NADH; PA(i-14:0/a-15:0); PG(16:0/16:0); PGP(i-14:0/a-15:0); Phosphate; Pyrophosphate; Water

Summary:
Cardiolipin (CL) is an important component of the inner mitochondrial membrane where it constitutes about 20% of the total lipid composition. It is essential for the optimal function of numerous enzymes that are involved in mitochondrial energy metabolism (Wikipedia). Cardiolipin biosynthesis occurs mainly in the mitochondria, but there also exists an alternative synthesis route for CDP-diacylglycerol that takes place in the endoplasmic reticulum. This second route may supplement this pathway. All membrane-localized enzymes are coloured dark green in the image. First, dihydroxyacetone phosphate (or glycerone phosphate) from glycolysis is used by the cytosolic enzyme glycerol-3-phosphate dehydrogenase [NAD(+)] to synthesize sn-glycerol 3-phosphate. Second, the mitochondrial outer membrane enzyme glycerol-3-phosphate acyltransferase esterifies an acyl-group to the sn-1 position of sn-glycerol 3-phosphate to form 1-acyl-sn-glycerol 3-phosphate (lysophosphatidic acid or LPA). Third, the enzyme 1-acyl-sn-glycerol-3-phosphate acyltransferase converts LPA into phosphatidic acid (PA or 1,2-diacyl-sn-glycerol 3-phosphate) by esterifying an acyl-group to the sn-2 position of the glycerol backbone. PA is then transferred to the inner mitochondrial membrane to continue cardiolipin synthesis. Fourth, magnesium-dependent phosphatidate cytidylyltransferase catalyzes the conversion of PA into CDP-diacylglycerol. Fifth, CDP-diacylglycerol--glycerol-3-phosphate 3-phosphatidyltransferase synthesizes phosphatidylglycerophosphate (PGP). Sixth, phosphatidylglycerophosphatase and protein-tyrosine phosphatase dephosphorylates PGP to form phosphatidylglycerol (PG). Last, cardiolipin synthase catalyzes the synthesis of cardiolipin by transferring a phosphatidyl group from a second CDP-diacylglycerol to PG. It requires a divalent metal cation cofactor.

References:
PMID 16678169, PMID 21173190, PMID 22409430, PMID 18238778, PMID 16460752, PMID 24549054, PMID 7772607, PMID 14702039, PMID 17974005